Path2Models BMID000000141844: Aflatoxin biosynthesis
Organism: Thermovibrio ammonificans (strain DSM 15698 / JCM 12110 / HB-1)
1 reaction and 4 genes.
The model assigns no subsystems; reactions are grouped by the KEGG pathway of their KEGG reaction, so a group may be only a fragment of its pathway. Arrows are two-way because the pipeline did not curate directions.

1. Acetyl-CoA:carbon-dioxide ligase (ADP-forming), EC 6.4.1.2
   H(+) + malonyl-CoA(5-) + ADP + phosphate <=> acetyl-CoA(4-) + ATP + bicarbonate  (intracellular)
   Genes: Theam_0221 or Theam_0222 or Theam_0308 or Theam_1503